Pathway: Bacterial chemotaxis - Vibrio cholerae O27 10432-62
KEGG pathway vcz02030
Organism: Vibrio cholerae O27 10432-62 (Prokaryotes > Bacteria > other Gammaproteobacteria > Vibrio)
Derived from the reference map by orthology, which does not show that the pathway is active here.
Class: Cellular Processes > Cell motility

Interactions and regulation (reference wiring, genes placed by orthology)
VAB027_2072 [cheA]/VAB027_1037 [cheA]/VAB027_2701 [cheA] activates VAB027_1992 [cheY] group (VAB027_1992 [cheY], VAB027_2070 [cheY], VAB027_2073 [cheY], VAB027_1036 [cheY], VAB027_2703 [cheY], VAB027_1764 [cheY]), VAB027_2076 [cheB]/VAB027_1043 [cheB]/VAB027_2700 [cheB] and VAB027_2249 [cheV] group (VAB027_2249 [cheV], VAB027_1170 [cheV], VAB027_2640 [cheV], VAB027_2844 [cheV]) by phosphorylation.
VAB027_2076 [cheB]/VAB027_1043 [cheB]/VAB027_2700 [cheB] activates and inhibits VAB027_1148 [mcp] group (VAB027_1148 [mcp], VAB027_1153 [mcp], VAB027_1965 [mcp], VAB027_1974 [mcp], VAB027_1989 [mcp], VAB027_2789 [mcp], VAB027_3634 [mcp], VAB027_325 [mcp], VAB027_1196 [mcp], VAB027_2069 [mcp], VAB027_2078 [mcp], VAB027_2079 [mcp], VAB027_2080 [mcp], VAB027_2086 [mcp], VAB027_403 [mcp], VAB027_504 [mcp], VAB027_2178 [mcp], VAB027_3065 [mcp], VAB027_2290 [mcp], VAB027_784 [mcp], VAB027_2502 [mcp], VAB027_2513 [mcp], VAB027_862 [mcp], VAB027_2542 [mcp], VAB027_3378 [mcp], VAB027_88 [mcp], VAB027_957 [mcp], VAB027_1040 [mcp], VAB027_1065 [mcp], VAB027_1074 [mcp], VAB027_1097 [mcp], VAB027_1100 [mcp], VAB027_1925 [mcp], VAB027_3564 [mcp]) and VAB027_508 [aer]/VAB027_1140 [aer] by demethylation.
VAB027_508 [aer]/VAB027_1140 [aer] activates the complex of VAB027_2077 [cheW] group (VAB027_2077 [cheW], VAB027_1038 [cheW], VAB027_1039 [cheW], VAB027_2697 [cheW], VAB027_2698 [cheW]) + VAB027_2072 [cheA]/VAB027_1037 [cheA]/VAB027_2701 [cheA].
VAB027_1148 [mcp] group activates the complex of VAB027_2077 [cheW] group + VAB027_2072 [cheA]/VAB027_1037 [cheA]/VAB027_2701 [cheA].
VAB027_1992 [cheY] group acts indirectly on the complex of fliN + fliM + fliG.
VAB027_1992 [cheY] group dissociates from VAB027_1765 [cheC].
VAB027_1765 [cheC] binds VAB027_1042 [cheD].
VAB027_1042 [cheD] activates VAB027_1148 [mcp] group and VAB027_508 [aer]/VAB027_1140 [aer].
The complex of fliN + fliM + fliG acts indirectly on the complex of VAB027_1529 [motA] + VAB027_1530 [motB].
VAB027_2074 [cheR]/VAB027_2843 [cheR]/VAB027_1041 [cheR] activates and inhibits VAB027_1148 [mcp] group and VAB027_508 [aer]/VAB027_1140 [aer] by methylation.
VAB027_2702 [cheZ] inhibits VAB027_1992 [cheY] group by dephosphorylation.
VAB027_3457 [cheX] inhibits VAB027_1992 [cheY] group by dephosphorylation.
fliN inhibits VAB027_1992 [cheY] group by dephosphorylation.
Maltose activates VAB027_1178 [malE].
D-Ribose activates VAB027_901 [rbsB].
D-Galactose activates VAB027_2000 [mglB].

Genes
VAB027_1148: methyl-accepting chemotaxis (MCP) signaling domain protein [K03406]
VAB027_1153: methyl-accepting chemotaxis (MCP) signaling domain protein [K03406]
VAB027_1965: methyl-accepting chemotaxis (MCP) signaling domain protein [K03406]
VAB027_1974: methyl-accepting chemotaxis (MCP) signaling domain protein [K03406]
VAB027_1989: methyl-accepting chemotaxis (MCP) signaling domain protein [K03406]
VAB027_2789: methyl-accepting chemotaxis (MCP) signaling domain protein [K03406]
VAB027_3634: methyl-accepting chemotaxis (MCP) signaling domain protein [K03406]
VAB027_325: sensory box protein [K03406]
VAB027_1196: methyl-accepting chemotaxis (MCP) signaling domain protein [K03406]
VAB027_2069: methyl-accepting chemotaxis (MCP) signaling domain protein [K03406]
VAB027_2078: methyl-accepting chemotaxis (MCP) signaling domain protein [K03406]
VAB027_2079: hypothetical protein [K03406]
VAB027_2080: sensory box protein [K03406]
VAB027_2086: methyl-accepting chemotaxis (MCP) signaling domain protein [K03406]
VAB027_403: methyl-accepting chemotaxis (MCP) signaling domain protein [K03406]
VAB027_504: methyl-accepting chemotaxis (MCP) signaling domain protein [K03406]
VAB027_2178: methyl-accepting chemotaxis (MCP) signaling domain protein [K03406]
VAB027_3065: methyl-accepting chemotaxis (MCP) signaling domain protein [K03406]
VAB027_2290: hypothetical protein [K03406]
VAB027_784: methyl-accepting chemotaxis (MCP) signaling domain protein [K03406]
VAB027_2502: methyl-accepting chemotaxis (MCP) signaling domain protein [K03406]
VAB027_2513: methyl-accepting chemotaxis (MCP) signaling domain protein [K03406]
VAB027_862: methyl-accepting chemotaxis (MCP) signaling domain protein [K03406]
VAB027_2542: methyl-accepting chemotaxis (MCP) signaling domain protein [K03406]
VAB027_3378: methyl-accepting chemotaxis (MCP) signaling domain protein [K03406]
VAB027_88: sensory box protein [K03406]
VAB027_957: methyl-accepting chemotaxis (MCP) signaling domain protein [K03406]
VAB027_1040: sensory box protein [K03406]
VAB027_1065: methyl-accepting chemotaxis (MCP) signaling domain protein [K03406]
VAB027_1074: methyl-accepting chemotaxis (MCP) signaling domain protein [K03406]
VAB027_1097: methyl-accepting chemotaxis (MCP) signaling domain protein [K03406]
VAB027_1100: methyl-accepting chemotaxis (MCP) signaling domain protein [K03406]
VAB027_1925: methyl-accepting chemotaxis (MCP) signaling domain protein [K03406]
VAB027_3564: methyl-accepting chemotaxis (MCP) signaling domain protein [K03406]
VAB027_508: sensory box protein [K03776]
VAB027_1140: sensory box protein [K03776]
VAB027_1178: bacterial extracellular solute-binding family protein [K10108]
VAB027_901: periplasmic binding domain protein [K10439]
VAB027_2000: periplasmic binding domain protein [K10540]
VAB027_2072: cheW-like domain protein [K03407; EC 2.7.13.3]
VAB027_1037: cheW-like domain protein [K03407; EC 2.7.13.3]
VAB027_2701: cheW-like domain protein [K03407; EC 2.7.13.3]
VAB027_2077: cheW-like domain protein [K03408]
VAB027_1038: cheW-like domain protein [K03408]
VAB027_1039: cheW-like domain protein [K03408]
VAB027_2697: cheW-like domain protein [K03408]
VAB027_2698: cheW-like domain protein [K03408]
VAB027_1992: response regulator [K03413]
VAB027_2070: response regulator [K03413]
VAB027_2073: response regulator [K03413]
VAB027_1036: response regulator [K03413]
VAB027_2703: response regulator [K03413]
VAB027_1764: response regulator [K03413]
VAB027_1765: cheC-like family protein [K03410]
VAB027_2702: chemotaxis phosphatase, CheZ family protein [K03414]
VAB027_3457: cheC domain protein [K03409]
VAB027_2076: cheB methylesterase family protein [K03412; EC 3.1.1.61, 3.5.1.44]
VAB027_1043: cheB methylesterase family protein [K03412; EC 3.1.1.61, 3.5.1.44]
VAB027_2700: cheB methylesterase family protein [K03412; EC 3.1.1.61, 3.5.1.44]
VAB027_2249: cheW-like domain protein [K03415]
VAB027_1170: response regulator [K03415]
VAB027_2640: response regulator [K03415]
VAB027_2844: cheW-like domain protein [K03415]
VAB027_1042: cheD chemotactic sensory transduction family protein [K03411; EC 3.5.1.44]
VAB027_2074: cheR methyltransferase, SAM binding domain protein [K00575; EC 2.1.1.80]
VAB027_2843: methyltransferase domain protein [K00575; EC 2.1.1.80]
VAB027_1041: cheR methyltransferase, SAM binding domain protein [K00575; EC 2.1.1.80]
fliG (VAB027_2764): flagellar motor switch protein FliG [K02410]
fliM (VAB027_2758): flagellar motor switch protein FliM [K02416]
fliN (VAB027_2757): flagellar motor switch protein FliN [K02417]
VAB027_1529: motA/TolQ/ExbB proton channel family protein [K02556]
VAB027_1530: membrane MotB of proton-channel complex MotA/MotB family protein [K02557]
